halo_metacycmodel_60 (Halo-GEM), a genome-scale metabolic model of an organism that the file does not name: subsystems with one or two reactions (part 6 of 6)

3-methylthiopropanoate biosynthesis
1. acireductone dioxygenase [nickel(II)-requiring];1,2-dihydroxy-5-(methylthio)pent-1-en-3-one:oxygen oxidoreductase (formate- and CO-forming), EC 1.13.11.53
   1,2-dihydroxy-5-(methylsulfanyl)pent-1-en-3-one + oxygen -> carbon monoxide + 3-(methylsulfanyl)propanoate + formate + H+  (system)
   Genes: g1395

rosmarinic acid biosynthesis I
1. L-tyrosine transaminase;tyrosine aminotransferase;L-tyrosine:2-oxoglutarate aminotransferase, EC 2.6.1.27, 2.6.1.5, 2.6.1.57
   2-oxoglutarate + L-tyrosine <-> L-glutamate + 3-(4-hydroxyphenyl)pyruvate  (system)
   Genes: g3648

L-tyrosine degradation V (Stickland reaction)
1. L-tyrosine transaminase;tyrosine aminotransferase;L-tyrosine:2-oxoglutarate aminotransferase, EC 2.6.1.27, 2.6.1.5, 2.6.1.57
   2-oxoglutarate + L-tyrosine <-> L-glutamate + 3-(4-hydroxyphenyl)pyruvate  (system)
   Genes: g3648

4-hydroxybenzoate biosynthesis I (eukaryotes)
1. L-tyrosine transaminase;tyrosine aminotransferase;L-tyrosine:2-oxoglutarate aminotransferase, EC 2.6.1.27, 2.6.1.5, 2.6.1.57
   2-oxoglutarate + L-tyrosine <-> L-glutamate + 3-(4-hydroxyphenyl)pyruvate  (system)
   Genes: g3648

(S)-reticuline biosynthesis I
1. L-tyrosine transaminase;tyrosine aminotransferase;L-tyrosine:2-oxoglutarate aminotransferase, EC 2.6.1.27, 2.6.1.5, 2.6.1.57
   2-oxoglutarate + L-tyrosine <-> L-glutamate + 3-(4-hydroxyphenyl)pyruvate  (system)
   Genes: g3648

atromentin biosynthesis
1. L-tyrosine transaminase;tyrosine aminotransferase;L-tyrosine:2-oxoglutarate aminotransferase, EC 2.6.1.27, 2.6.1.5, 2.6.1.57
   2-oxoglutarate + L-tyrosine <-> L-glutamate + 3-(4-hydroxyphenyl)pyruvate  (system)
   Genes: g3648

L-tyrosine degradation IV (to 4-methylphenol)
1. L-tyrosine transaminase;tyrosine aminotransferase;L-tyrosine:2-oxoglutarate aminotransferase, EC 2.6.1.27, 2.6.1.5, 2.6.1.57
   2-oxoglutarate + L-tyrosine <-> L-glutamate + 3-(4-hydroxyphenyl)pyruvate  (system)
   Genes: g3648

L-tyrosine degradation III
1. L-tyrosine transaminase;tyrosine aminotransferase;L-tyrosine:2-oxoglutarate aminotransferase, EC 2.6.1.27, 2.6.1.5, 2.6.1.57
   2-oxoglutarate + L-tyrosine <-> L-glutamate + 3-(4-hydroxyphenyl)pyruvate  (system)
   Genes: g3648

4-hydroxyphenylpyruvate biosynthesis
1. L-tyrosine transaminase;tyrosine aminotransferase;L-tyrosine:2-oxoglutarate aminotransferase, EC 2.6.1.27, 2.6.1.5, 2.6.1.57
   2-oxoglutarate + L-tyrosine <-> L-glutamate + 3-(4-hydroxyphenyl)pyruvate  (system)
   Genes: g3648

L-tyrosine degradation II
1. L-tyrosine transaminase;tyrosine aminotransferase;L-tyrosine:2-oxoglutarate aminotransferase, EC 2.6.1.27, 2.6.1.5, 2.6.1.57
   2-oxoglutarate + L-tyrosine <-> L-glutamate + 3-(4-hydroxyphenyl)pyruvate  (system)
   Genes: g3648

propane degradation II
1. isopropanol dehydrogenase;propan-2-ol dehydrogenase
   propan-2-ol + NAD+ <-> acetone + NADH + H+  (system)
   Genes: g1068 or g2351 or g2914

propane degradation I
1. isopropanol dehydrogenase;propan-2-ol dehydrogenase
   propan-2-ol + NAD+ <-> acetone + NADH + H+  (system)
   Genes: g1068 or g2351 or g2914

rhizobactin 1021 biosynthesis
1. diaminobutyrate aminotransferase;L-2,4-diaminobutyrate:2-ketoglutarate 4-aminotransferase;diaminobutyrate--2-oxoglutarate transaminase;diaminobutyratemdash2-oxoglutarate transaminase;diaminobutyrate-2-oxoglutarate transaminase;L-2,4-diaminobutyrate aminotransferase, EC 2.6.1.76
   2-oxoglutarate + L-2,4-diaminobutanoate <-> L-glutamate + L-aspartate 4-semialdehyde  (system)
   Genes: g3873

baumannoferrin biosynthesis
1. diaminobutyrate aminotransferase;L-2,4-diaminobutyrate:2-ketoglutarate 4-aminotransferase;diaminobutyrate--2-oxoglutarate transaminase;diaminobutyratemdash2-oxoglutarate transaminase;diaminobutyrate-2-oxoglutarate transaminase;L-2,4-diaminobutyrate aminotransferase, EC 2.6.1.76
   2-oxoglutarate + L-2,4-diaminobutanoate <-> L-glutamate + L-aspartate 4-semialdehyde  (system)
   Genes: g3873

pyoverdine I biosynthesis
1. diaminobutyrate aminotransferase;L-2,4-diaminobutyrate:2-ketoglutarate 4-aminotransferase;diaminobutyrate--2-oxoglutarate transaminase;diaminobutyratemdash2-oxoglutarate transaminase;diaminobutyrate-2-oxoglutarate transaminase;L-2,4-diaminobutyrate aminotransferase, EC 2.6.1.76
   2-oxoglutarate + L-2,4-diaminobutanoate <-> L-glutamate + L-aspartate 4-semialdehyde  (system)
   Genes: g3873

2,5-xylenol and 3,5-xylenol degradation
1. (R)-2-methylmalate hydro-lyase (2-methylmaleate-forming), EC 4.2.1.35
   (R)-citramalate <-> citraconate + H2O  (system)
   Genes: g3630

NAD biosynthesis from 2-amino-3-carboxymuconate semialdehyde
1. quinolinate phosphoribosyl transferase (decarboxylating);quinolinate phosphoribosyltransferase (decarboxylating);nicotinate-nucleotide pyrophosphorylase, EC 2.4.2.19
   2 H+ + 5-phospho-alpha-D-ribose 1-diphosphate + quinolinate -> CO2 + beta-nicotinate D-ribonucleotide + diphosphate  (system)
   Genes: g1145
2. nicotinate mononucleotide adenylyltransferase;nicotinate-mononucleotide adenylyltransferase;nicotinamide mononucleotide adenylyltransferase;nicotinate nucleotide adenylyltransferase, EC 2.7.7.18
   ATP + beta-nicotinate D-ribonucleotide + H+ -> nicotinate adenine dinucleotide + diphosphate  (system)
   Genes: g3558

rutin degradation
1. quercetin 2,3-dioxygenase, EC 1.13.11.24
   quercetin + oxygen -> 2-protocatechuoylphloroglucinolcarboxylate + carbon monoxide  (system)
   Genes: g1731 or g2788

sucrose degradation V (sucrose alpha-glucosidase)
1. triose phosphate isomerase;D-glyceraldehyde-3-phosphate aldose-ketose-isomerase;triosephosphate isomerase;triose-phosphate isomerase, EC 5.3.1.1
   D-glyceraldehyde 3-phosphate <-> glycerone phosphate  (system)
   Genes: g2289

Methanobacterium thermoautotrophicum biosynthetic metabolism
1. pyruvate carboxylase, EC 6.4.1.1
   ATP + hydrogencarbonate + pyruvate -> ADP + oxaloacetate + H+ + phosphate  (system)
   Genes: g2704
2. phosphoenolpyruvate carboxylase, EC 4.1.1.31
   hydrogencarbonate + phosphoenolpyruvate -> oxaloacetate + phosphate  (system)
   Genes: g0270

L-arginine degradation VI (arginase 2 pathway)
1. pyrroline-5-carboxylate reductase;PCA reductase, EC 1.5.1.2
   (S)-1-pyrroline-5-carboxylate + NADH-P-OR-NOP + 2 H+ -> NAD(P)+ + L-proline  (system)
   Genes: g2318
2. ornithine aminotransferase;ornithine delta-transaminase;ornithine delta-aminotransferase;ornithine-delta-aminotransferase, EC 2.6.1.13
   2-oxoglutarate + L-ornithine <-> L-glutamate + L-glutamate-5-semialdehyde  (system)
   Genes: g0851

hydroxymethylpyrimidine salvage
1. HMP kinase;4-amino-2-methyl-5-hydroxymethylpyrimidine kinase;hydroxymethylpyrimidine (HMP) kinase, EC 2.7.1.49
   ATP + 4-amino-2-methyl-5-pyrimidinemethanol -> ADP + 4-amino-2-methyl-5-(phosphooxymethyl)pyrimidine + H+  (system)
   Genes: g1795 or g1907 or g2152 or g2917
2. 4-amino-2-methyl-5-phosphomethylpyrimidine kinase;HMP-P kinase;4-amino-2-methyl-5-hydroxymethylpyrimidine phosphate kinase;hydroxymethylpyrimidine phosphate (HMP-P) kinase, EC 2.7.4.7
   4-amino-2-methyl-5-(phosphooxymethyl)pyrimidine + ATP -> ADP + 4-amino-2-methyl-5-(diphosphooxymethyl)pyrimidine  (system)
   Genes: g1795 or g1907 or g2152 or g2917

4-amino-2-methyl-5-diphosphomethylpyrimidine biosynthesis
1. phosphomethylpyrimidine synthase, EC 4.1.99.17
   5-amino-1-(5-phospho-beta-D-ribosyl)imidazole + S-Adenosyl-L-methionine -> 4-amino-2-methyl-5-(phosphooxymethyl)pyrimidine + carbon monoxide + 5'-deoxyadenosine + formate + L-methionine + 3 H+  (system)
   Genes: g2916
2. 4-amino-2-methyl-5-phosphomethylpyrimidine kinase;HMP-P kinase;4-amino-2-methyl-5-hydroxymethylpyrimidine phosphate kinase;hydroxymethylpyrimidine phosphate (HMP-P) kinase, EC 2.7.4.7
   4-amino-2-methyl-5-(phosphooxymethyl)pyrimidine + ATP -> ADP + 4-amino-2-methyl-5-(diphosphooxymethyl)pyrimidine  (system)
   Genes: g1795 or g1907 or g2152 or g2917

NAD phosphorylation and transhydrogenation
1. NAD(P) transhydrogenase;pyridine nucleotide transhydrogenase, EC 7.1.1.1
   NADH + NADP+ -> NAD+ + NADPH  (system)
   Genes: g1542 or g1543
2. NAD kinase;NAD(+) kinase, EC 2.7.1.23
   ATP + NAD+ -> ADP + NADP+ + H+  (system)
   Genes: g3337

(S)-propane-1,2-diol degradation
1. phosphate propionyltransferase;phosphate propanoyltransferase, EC 2.3.1.222
   propanoyl-CoA + phosphate <-> CoA + propanoyl phosphate  (system)
   Genes: g2904
   Evidence: PMID 17158662

photosynthesis light reactions
1. photosystem II, EC 1.10.3.9
   hn + 2 Plastoquinone A + 2 H2O -> oxygen + 2 Plastoquinol-9  (system)
   Genes: g1924
   Evidence: PMID 19219048, 849432

L-cysteine biosynthesis IX (Trichomonas vaginalis)
1. phosphoserine transaminase;phosphoserine aminotransferase;3-phosphoserine aminotransferase, EC 2.6.1.52
   2-oxoglutarate + 3-phospho-L-serine <-> 3-phosphooxypyruvate + L-glutamate  (system)
   Genes: g0040
2. D-3-phosphoglycerate dehydrogenase, EC 1.1.1.95
   3-phospho-D-glycerate + NAD+ <-> 3-phosphooxypyruvate + NADH + H+  (system)
   Genes: g1732

PRPP biosynthesis
1. ribose-phosphate pyrophosphokinase;ribose-phosphate diphosphokinase, EC 2.7.6.1
   ATP + ribose-5-phosphate <-> AMP + H+ + 5-phospho-alpha-D-ribose 1-diphosphate  (system)
   Genes: g3159

L-threonine biosynthesis
1. threonine synthase, EC 4.2.3.1
   O-phospho-L-homoserine + H2O -> phosphate + L-threonine  (system)
   Genes: g2406

glycine biosynthesis IV
1. L-threonine aldolase, EC 4.1.2.48, 4.1.2.5
   L-threonine -> acetaldehyde + glycine  (system)
   Genes: g2818

thiosulfate disproportionation IV (rhodanese)
1. thiosulfate sulfurtransferase;thiosulfate-sulfurtransferase;thiosulfite-cleaving enzyme, EC 2.8.1.1
   hydrogen cyanide + thiosulfate -> thiocyanate + 2 H+ + sulfite  (system)
   Genes: g0439

acyl-CoA hydrolysis
1. acyl-CoA thioesterase, EC 3.1.2.2
   Saturated-Fatty-Acyl-CoA + H2O -> CoA + CPD66-39 + H+  (system)
   Genes: g0656

thiamine diphosphate biosynthesis IV (eukaryotes)
1. TMP diphosphorylase;thiamine-phosphate diphosphorylase;thiamine monophosphate pyrophosphorylase;thiamine phosphate synthase, EC 2.5.1.3
   4-amino-2-methyl-5-(diphosphooxymethyl)pyrimidine + H+ + 4-methyl-5-(2-phosphooxyethyl)thiazole -> diphosphate + thiamine phosphate  (system)
   Genes: g1907 or g2152

thiamine salvage I
1. thiamine-monophosphate kinase;thiamine monophosphate kinase, EC 2.7.4.16
   ATP + thiamine phosphate -> ADP + thiamine diphosphate  (system)
   Genes: g0629

thiamine diphosphate biosynthesis I (E. coli)
1. thiamine-monophosphate kinase;thiamine monophosphate kinase, EC 2.7.4.16
   ATP + thiamine phosphate -> ADP + thiamine diphosphate  (system)
   Genes: g0629

thiamine diphosphate biosynthesis II (Bacillus)
1. thiamine-monophosphate kinase;thiamine monophosphate kinase, EC 2.7.4.16
   ATP + thiamine phosphate -> ADP + thiamine diphosphate  (system)
   Genes: g0629

L-phenylalanine biosynthesis III (cytosolic, plants)
1. prephenate dehydratase, EC 4.2.1.51
   prephenate + H+ <-> CO2 + 3-phenyl-2-oxopropanoate + H2O  (system)
   Genes: g0039

mycobacterial sulfolipid biosynthesis
1. C37-hydroxyphthioceranyl-CoA synthase
   7 (S)-methylmalonyl-CoA + 13 NADPH + 20 H+ + Palmitoyl-ACP -> C37-hydroxyphthioceranyl-PKS2 + 7 CO2 + 7 CoA + 13 NADP+ + 6 H2O  (system)
   Genes: g0864

pyridoxal 5'-phosphate salvage I
1. pyridoxine 5'-phosphate oxidase II;pyridoxine-5'-phosphate oxidase, EC 1.4.3.5
   oxygen + pyridoxine 5'-phosphate -> hydrogen peroxide + pyridoxal 5'-phosphate  (system)
   Genes: g3844
2. pyridoxamine 5'-phosphate oxidase;pyridoxine-5'-phosphate oxidase;pyridoxiamine 5'- phosphate oxidase, EC 1.4.3.5
   oxygen + pyridoxamine 5'-phosphate + H2O -> ammonium + hydrogen peroxide + pyridoxal 5'-phosphate  (system)
   Genes: g3844

dimycocerosyl triglycosyl phenolphthiocerol biosynthesis
1. (alpha-L-rhamnopyranosyl) dimycocerosyl phenol-phthiocerol rhamnosyl 2-O-methyltransferase
   CPD-18680 + S-Adenosyl-L-methionine -> S-adenosyl-L-homocysteine + C102-(2-O-methyl-alpha-L-rhamnopyranosyl) dimycocerosyl phenol-phthiocerol + H+  (system)
   Genes: g1346

galactitol degradation
1. tagatose-1,6-bisphosphate aldolase;D-tagatose-1,6-bisphosphate aldolase;D-tagatose-1,6-diphosphate aldolase, EC 4.1.2.40
   D-tagatofuranose 1,6-bisphosphate -> glycerone phosphate + D-glyceraldehyde 3-phosphate  (system)
   Genes: g1977

lactose and galactose degradation I
1. tagatose-1,6-bisphosphate aldolase;D-tagatose-1,6-bisphosphate aldolase;D-tagatose-1,6-diphosphate aldolase, EC 4.1.2.40
   D-tagatofuranose 1,6-bisphosphate -> glycerone phosphate + D-glyceraldehyde 3-phosphate  (system)
   Genes: g1977

ethylene biosynthesis III (microbes)
1. superoxide dismutase, EC 1.15.1.1
   2 H+ + 2 superoxide -> hydrogen peroxide + oxygen  (system)
   Genes: g0307 or g2544

chitin biosynthesis
1. phosphoglucomutase;alpha-phosphoglucomutase, EC 5.4.2.2
   alpha-D-glucopyranose 1-phosphate <-> D-glucose-6-phosphate  (system)
   Genes: g0542 or g2440
2. phosphohexose isomerase;phosphoglucose isomerase;glucose-6-phosphate isomerase;Glucose-6-phosphate isomerase;glucose 6-phosphate isomerase, EC 5.3.1.9
   D-glucose-6-phosphate <-> beta-D-fructofuranose 6-phosphate  (system)
   Genes: g0457 or g3393

glycogen biosynthesis III (from alpha-maltose 1-phosphate)
1. phosphoglucomutase;alpha-phosphoglucomutase, EC 5.4.2.2
   alpha-D-glucopyranose 1-phosphate <-> D-glucose-6-phosphate  (system)
   Genes: g0542 or g2440

starch biosynthesis
1. phosphoglucomutase;alpha-phosphoglucomutase, EC 5.4.2.2
   alpha-D-glucopyranose 1-phosphate <-> D-glucose-6-phosphate  (system)
   Genes: g0542 or g2440
2. phosphohexose isomerase;phosphoglucose isomerase;glucose-6-phosphate isomerase;Glucose-6-phosphate isomerase;glucose 6-phosphate isomerase, EC 5.3.1.9
   D-glucose-6-phosphate <-> beta-D-fructofuranose 6-phosphate  (system)
   Genes: g0457 or g3393

D-galactose degradation I (Leloir pathway)
1. phosphoglucomutase;alpha-phosphoglucomutase, EC 5.4.2.2
   alpha-D-glucopyranose 1-phosphate <-> D-glucose-6-phosphate  (system)
   Genes: g0542 or g2440

D-galactose degradation V (Leloir pathway)
1. phosphoglucomutase;alpha-phosphoglucomutase, EC 5.4.2.2
   alpha-D-glucopyranose 1-phosphate <-> D-glucose-6-phosphate  (system)
   Genes: g0542 or g2440

glycogen degradation II
1. phosphoglucomutase;alpha-phosphoglucomutase, EC 5.4.2.2
   alpha-D-glucopyranose 1-phosphate <-> D-glucose-6-phosphate  (system)
   Genes: g0542 or g2440

starch degradation III
1. phosphoglucomutase;alpha-phosphoglucomutase, EC 5.4.2.2
   alpha-D-glucopyranose 1-phosphate <-> D-glucose-6-phosphate  (system)
   Genes: g0542 or g2440

starch degradation V
1. phosphoglucomutase;alpha-phosphoglucomutase, EC 5.4.2.2
   alpha-D-glucopyranose 1-phosphate <-> D-glucose-6-phosphate  (system)
   Genes: g0542 or g2440

glycogen biosynthesis I (from ADP-D-Glucose)
1. phosphoglucomutase;alpha-phosphoglucomutase, EC 5.4.2.2
   alpha-D-glucopyranose 1-phosphate <-> D-glucose-6-phosphate  (system)
   Genes: g0542 or g2440

dissimilatory sulfate reduction II (to thiosulfate)
1. sulfate adenylyltransferase;ATP sulfurylase, EC 2.7.7.4
   ATP + H+ + sulfate <-> adenosine 5'-phosphosulfate + diphosphate  (system)
   Genes: g0468 or g0469 or g0550 or g0551

dissimilatory sulfate reduction I (to hydrogen sufide))
1. sulfate adenylyltransferase;ATP sulfurylase, EC 2.7.7.4
   ATP + H+ + sulfate <-> adenosine 5'-phosphosulfate + diphosphate  (system)
   Genes: g0468 or g0469 or g0550 or g0551

assimilatory sulfate reduction III
1. sulfate adenylyltransferase;ATP sulfurylase, EC 2.7.7.4
   ATP + H+ + sulfate <-> adenosine 5'-phosphosulfate + diphosphate  (system)
   Genes: g0468 or g0469 or g0550 or g0551

sulfate activation for sulfonation
1. sulfate adenylyltransferase;ATP sulfurylase, EC 2.7.7.4
   ATP + H+ + sulfate <-> adenosine 5'-phosphosulfate + diphosphate  (system)
   Genes: g0468 or g0469 or g0550 or g0551

sulfite oxidation III
1. sulfate adenylyltransferase;ATP sulfurylase, EC 2.7.7.4
   ATP + H+ + sulfate <-> adenosine 5'-phosphosulfate + diphosphate  (system)
   Genes: g0468 or g0469 or g0550 or g0551

N-methylpyrrolidone degradation
1. succinate semialdehyde dehydrogenase, NAD+-dependent;succinate-semialdehyde dehydrogenase (NAD+), EC 1.2.1.24
   NAD+ + succinate semialdehyde + H2O -> NADH + 2 H+ + succinate  (system)
   Genes: g0887

cardiolipin biosynthesis II
1. CDP-diacylglycerol glycerol-3-phosphate 3-phosphatidyltransferase;phosphatidylglycerophosphate synthase;CDP-diacylglycerol--glycerol-3-phosphate 3-phosphatidyltransferase;phosphatidylglycerolphosphate synthase, EC 2.7.8.5
   CDP-DAG + sn-glycerol 3-phosphate -> CMP + 1-(3-sn-phosphatidyl)-sn-glycerol 3-phosphate + H+  (system)
   Genes: g3241
2. phosphatidylglycerophosphatase;phosphatidylglycerolphosphate phosphatase, EC 3.1.3.27
   1-(3-sn-phosphatidyl)-sn-glycerol 3-phosphate + H2O -> L-1-PHOSPHATIDYL-GLYCEROL + phosphate  (system)
   Genes: g0628 or g0888

cardiolipin biosynthesis III
1. CDP-diacylglycerol glycerol-3-phosphate 3-phosphatidyltransferase;phosphatidylglycerophosphate synthase;CDP-diacylglycerol--glycerol-3-phosphate 3-phosphatidyltransferase;phosphatidylglycerolphosphate synthase, EC 2.7.8.5
   CDP-DAG + sn-glycerol 3-phosphate -> CMP + 1-(3-sn-phosphatidyl)-sn-glycerol 3-phosphate + H+  (system)
   Genes: g3241
2. phosphatidylglycerophosphatase;phosphatidylglycerolphosphate phosphatase, EC 3.1.3.27
   1-(3-sn-phosphatidyl)-sn-glycerol 3-phosphate + H2O -> L-1-PHOSPHATIDYL-GLYCEROL + phosphate  (system)
   Genes: g0628 or g0888

phosphatidylglycerol biosynthesis I (plastidic)
1. CDP-diacylglycerol glycerol-3-phosphate 3-phosphatidyltransferase;phosphatidylglycerophosphate synthase;CDP-diacylglycerol--glycerol-3-phosphate 3-phosphatidyltransferase;phosphatidylglycerolphosphate synthase, EC 2.7.8.5
   CDP-DAG + sn-glycerol 3-phosphate -> CMP + 1-(3-sn-phosphatidyl)-sn-glycerol 3-phosphate + H+  (system)
   Genes: g3241
2. phosphatidylglycerophosphatase;phosphatidylglycerolphosphate phosphatase, EC 3.1.3.27
   1-(3-sn-phosphatidyl)-sn-glycerol 3-phosphate + H2O -> L-1-PHOSPHATIDYL-GLYCEROL + phosphate  (system)
   Genes: g0628 or g0888

phosphatidylglycerol biosynthesis II (non-plastidic)
1. CDP-diacylglycerol glycerol-3-phosphate 3-phosphatidyltransferase;phosphatidylglycerophosphate synthase;CDP-diacylglycerol--glycerol-3-phosphate 3-phosphatidyltransferase;phosphatidylglycerolphosphate synthase, EC 2.7.8.5
   CDP-DAG + sn-glycerol 3-phosphate -> CMP + 1-(3-sn-phosphatidyl)-sn-glycerol 3-phosphate + H+  (system)
   Genes: g3241
2. phosphatidylglycerophosphatase;phosphatidylglycerolphosphate phosphatase, EC 3.1.3.27
   1-(3-sn-phosphatidyl)-sn-glycerol 3-phosphate + H2O -> L-1-PHOSPHATIDYL-GLYCEROL + phosphate  (system)
   Genes: g0628 or g0888

peptidoglycan biosynthesis I (meso-diaminopimelate containing)
1. phospho-N-acetylmuramoyl-pentapeptide-transferase, EC 2.7.8.13
   UDP-N-acetyl-alpha-D-muramoyl-L-alanyl-gamma-D-glutamyl-meso-2,6-diaminopimeloyl-D-alanyl-D-alanine + di-trans,octa-cis-undecaprenyl phosphate -> undecaprenyldiphospho-N-acetylmuramoyl-L-alanyl-gamma-D-glutamyl-meso-2,6-diaminopimeloyl-D-alanyl-D-alanine + UMP  (system)
   Genes: g0358
2. N-acetylglucosaminyl transferase, EC 2.4.1.227
   undecaprenyldiphospho-N-acetylmuramoyl-L-alanyl-gamma-D-glutamyl-meso-2,6-diaminopimeloyl-D-alanyl-D-alanine + UDP-N-acetyl-alpha-D-glucosamine <-> ditrans,octacis-undecaprenyldiphospho-[(N-acetyl-beta-D-glucosaminyl)-(1,4)-]-N-acetyl-alpha-D-muramoyl-L-alanyl-gamma-D-glutamyl-meso-2,6-diaminopimeloyl-D-alanyl-D-alanine + H+ + UDP  (system)
   Genes: g0355

pyruvate fermentation to acetate VI
1. succinyl-CoA synthetase (ADP-forming);succinate-CoA ligase;Succinyl-CoA ligase;succinyl-CoA ligase, EC 6.2.1.5
   ATP + CoA + succinate <-> ADP + phosphate + succinyl-CoA  (system)
   Genes: g3034 or g3035

beta-(1,4)-mannan degradation
1. phosphomannomutase;phosphomannose mutase, EC 5.4.2.8
   alpha-D-mannose 1-phosphate <-> D-mannose-6-phosphate  (system)
   Genes: g2440
2. phosphomannose isomerase;mannose-6-phosphate isomerase, EC 5.3.1.8
   D-mannose-6-phosphate <-> beta-D-fructofuranose 6-phosphate  (system)
   Genes: g2954

beta-1,4-D-mannosyl-N-acetyl-D-glucosamine degradation
1. phosphomannomutase;phosphomannose mutase, EC 5.4.2.8
   alpha-D-mannose 1-phosphate <-> D-mannose-6-phosphate  (system)
   Genes: g2440
2. phosphomannose isomerase;mannose-6-phosphate isomerase, EC 5.3.1.8
   D-mannose-6-phosphate <-> beta-D-fructofuranose 6-phosphate  (system)
   Genes: g2954

sulfolactate degradation II
1. phosphate acetyltransferase;phosphotransacetylase, EC 2.3.1.8
   acetyl-CoA + phosphate <-> acetyl phosphate + CoA  (system)
   Genes: g2904

sulfoacetaldehyde degradation I
1. phosphate acetyltransferase;phosphotransacetylase, EC 2.3.1.8
   acetyl-CoA + phosphate <-> acetyl phosphate + CoA  (system)
   Genes: g2904

D-sorbitol biosynthesis I
1. phosphohexose isomerase;phosphoglucose isomerase;glucose-6-phosphate isomerase;Glucose-6-phosphate isomerase;glucose 6-phosphate isomerase, EC 5.3.1.9
   D-glucose-6-phosphate <-> beta-D-fructofuranose 6-phosphate  (system)
   Genes: g0457 or g3393

sucrose biosynthesis III
1. phosphohexose isomerase;phosphoglucose isomerase;glucose-6-phosphate isomerase;Glucose-6-phosphate isomerase;glucose 6-phosphate isomerase, EC 5.3.1.9
   D-glucose-6-phosphate <-> beta-D-fructofuranose 6-phosphate  (system)
   Genes: g0457 or g3393

spermidine biosynthesis I
1. spermidine synthase, EC 2.5.1.16
   putrescine + S-adenosyl 3-(methylsulfanyl)propylamine <-> S-methyl-5'-thioadenosine + H+ + spermidine  (system)
   Genes: g1742

spermine and spermidine degradation I
1. spermidine N1-acetyltransferase, EC 2.3.1.57
   acetyl-CoA + spermidine -> CoA + N1-acetylspermidine + H+  (system)
   Genes: g2821
   Evidence: PMID 16756494

C4 photosynthetic carbon assimilation cycle, NADP-ME type
1. phosphoenolpyruvate carboxylase, EC 4.1.1.31
   hydrogencarbonate + phosphoenolpyruvate -> oxaloacetate + phosphate  (system)
   Genes: g0270
2. malate dehydrogenase (oxaloacetate-decarboxylating) (NADP+), EC 1.1.1.40
   (S)-malate + NADP+ -> CO2 + NADPH + pyruvate  (system)
   Genes: g1183

CO2 fixation into oxaloacetate (anaplerotic)
1. phosphoenolpyruvate carboxylase, EC 4.1.1.31
   hydrogencarbonate + phosphoenolpyruvate -> oxaloacetate + phosphate  (system)
   Genes: g0270

pentachlorophenol degradation
1. pentachlorophenol hydroxylase, EC 1.14.13.50
   NADPH + oxygen + pentachlorophenol + H+ -> chloride + 2,3,5,6-tetrachloro-1,4-benzoquinone + NADP+ + H2O  (system)
   Genes: g1647
   Evidence: PMID 1512208

superpathway of coenzyme A biosynthesis III (mammals)
1. pantothenate kinase, EC 2.7.1.33
   ATP + (R)-pantothenate -> (R)-4'-phosphopantothenate + ADP + H+  (system)
   Genes: g2103

phosphopantothenate biosynthesis II
1. pantothenate kinase, EC 2.7.1.33
   ATP + (R)-pantothenate -> (R)-4'-phosphopantothenate + ADP + H+  (system)
   Genes: g2103

lyngbyatoxin biosynthesis
1. lyngbyatoxin A monooxygenase
   lyngbyatoxin A + NADPH + oxygen + H+ -> lyngbyatoxin C + NADP+ + H2O  (system)
   Genes: g1723 or g2512
2. lyngbyatoxin A monooxygenase
   lyngbyatoxin A + NADPH + oxygen + H+ -> lyngbyatoxin B + NADP+ + H2O  (system)
   Genes: g1723 or g2512

oxalate biosynthesis
1. oxaloacetate acetylhydrolase, EC 3.7.1.1
   oxaloacetate + H2O -> acetate + oxalate + H+  (system)
   Genes: g3072

D-cycloserine biosynthesis
1. serine acetyltransferase;serine O-acetyltransferase, EC 2.3.1.30
   acetyl-CoA + L-serine -> O-acetyl-L-serine + CoA  (system)
   Genes: g2615

seleno-amino acid biosynthesis (plants)
1. serine acetyltransferase;serine O-acetyltransferase, EC 2.3.1.30
   acetyl-CoA + L-serine -> O-acetyl-L-serine + CoA  (system)
   Genes: g2615

L-citrulline degradation
1. L-ornithine carbamoyltransferase;ornithine carbamoyltransferase, catabolic, EC 2.1.3.3
   carbamoyl phosphate + L-ornithine <-> L-citrulline + H+ + phosphate  (system)
   Genes: g3244

creatinine degradation II
1. sarcosine oxidase, EC 1.5.3.1
   oxygen + sarcosine + H2O -> formaldehyde + glycine + hydrogen peroxide  (system)
   Genes: g2360 or g2361 or g2362 or g2363

2'-deoxymugineic acid phytosiderophore biosynthesis
1. methionine adenosyltransferase;S-adenosylmethionine synthetase;S-adenosylmethionine synthase, EC 2.5.1.6
   ATP + L-methionine + H2O -> diphosphate + phosphate + S-Adenosyl-L-methionine  (system)
   Genes: g1983

S-adenosyl-L-methionine biosynthesis
1. methionine adenosyltransferase;S-adenosylmethionine synthetase;S-adenosylmethionine synthase, EC 2.5.1.6
   ATP + L-methionine + H2O -> diphosphate + phosphate + S-Adenosyl-L-methionine  (system)
   Genes: g1983

ethylene biosynthesis I (plants)
1. methionine adenosyltransferase;S-adenosylmethionine synthetase;S-adenosylmethionine synthase, EC 2.5.1.6
   ATP + L-methionine + H2O -> diphosphate + phosphate + S-Adenosyl-L-methionine  (system)
   Genes: g1983

L-methionine degradation I (to L-homocysteine)
1. methionine adenosyltransferase;S-adenosylmethionine synthetase;S-adenosylmethionine synthase, EC 2.5.1.6
   ATP + L-methionine + H2O -> diphosphate + phosphate + S-Adenosyl-L-methionine  (system)
   Genes: g1983

10,13-epoxy-11-methyl-octadecadienoate biosynthesis
1. cis-vaccenate 11-methyltransferase
   S-Adenosyl-L-methionine + Vaccenoyl-Lipid -> S-adenosyl-L-homocysteine + E-11-methyl-12-octadec-12-enoate-lipid + H+  (system)
   Genes: g2081
   Evidence: PMID 25092314
2. (E)-11-methyl-12-octadec-12-enoate hydroxylase/cyclase
   an oxidized electron carrier + E-11-methyl-12-octadec-12-enoate-lipid + oxygen -> A(H2) + H2O + a [glycerolipid]-10,13-epoxy-11-methyl-octadecadienoate  (system)
   Genes: g2083

NAD salvage pathway II (PNC IV cycle)
1. NMN amidohydrolase, EC 3.5.1.42
   beta-nicotinamide D-ribonucleotide + H2O -> ammonium + beta-nicotinate D-ribonucleotide  (system)
   Genes: g2696
2. nicotinate mononucleotide adenylyltransferase;nicotinate-mononucleotide adenylyltransferase;nicotinamide mononucleotide adenylyltransferase;nicotinate nucleotide adenylyltransferase, EC 2.7.7.18
   ATP + beta-nicotinate D-ribonucleotide + H+ -> nicotinate adenine dinucleotide + diphosphate  (system)
   Genes: g3558

aliphatic glucosinolate biosynthesis, side chain elongation cycle
1. 2-oxo-6-methylthiohexanoate aminotransferase
   Amino-Acids-20 + 6-(methylsulfanyl)-2-oxohexanoate <-> 2-Oxo-carboxylates + L-dihomomethionine  (system)
   Genes: g2530

arabidopyrone biosynthesis
1. caffealdehyde 2,3-ring cleavage dioxygenase
   caffealdehyde + oxygen -> (2E,4Z,6E)-5-formyl-2-hydroxy-8-oxoocta-2,4,6-trienoate + H+  (system)
   Genes: g2149
   Evidence: PMID 22923580
2. caffealdehyde 4,5-ring cleavage dioxygenase
   caffealdehyde + oxygen -> (2E,4Z,5E)-2-hydroxy-7-oxo-(2-oxoethylidene)hepta-2,5-dienoate + H+  (system)
   Genes: g2149
   Evidence: PMID 22923580

NAD salvage pathway V (PNC V cycle)
1. nicotinate mononucleotide adenylyltransferase;nicotinate-mononucleotide adenylyltransferase;nicotinamide mononucleotide adenylyltransferase;nicotinate nucleotide adenylyltransferase, EC 2.7.7.18
   ATP + beta-nicotinate D-ribonucleotide + H+ -> nicotinate adenine dinucleotide + diphosphate  (system)
   Genes: g3558

NAD salvage pathway I (PNC VI cycle)
1. nicotinate mononucleotide adenylyltransferase;nicotinate-mononucleotide adenylyltransferase;nicotinamide mononucleotide adenylyltransferase;nicotinate nucleotide adenylyltransferase, EC 2.7.7.18
   ATP + beta-nicotinate D-ribonucleotide + H+ -> nicotinate adenine dinucleotide + diphosphate  (system)
   Genes: g3558

Kdo8N transfer to lipid IVA
1. 8-amino-3,8-dideoxy-D-manno-octulosonate kinase, EC 2.7.1.166
   ATP + alpha-Kdo8N-(2rarr6)-lipid IVA -> ADP + 4-O-phospho-alpha-Kdo8N-(2rarr6)-lipid IVA + H+  (system)
   Genes: g1943

myo-inositol degradation II
1. myo-inositol 2-dehydrogenase, EC 1.1.1.18
   myo-inositol + NAD+ <-> scyllo-inosose + NADH + H+  (system)
   Genes: g1514
   Evidence: PMID 20133360

myo-, chiro- and scyllo-inositol degradation
1. myo-inositol 2-dehydrogenase, EC 1.1.1.18
   myo-inositol + NAD+ <-> scyllo-inosose + NADH + H+  (system)
   Genes: g1514
   Evidence: PMID 20133360

S-methyl-L-methionine cycle
1. homocysteine S-methyltransferase;S-methylmethionine homocysteine methyltransferase;S-methyl-L-methionine:homocysteine S-methyltransferase;S-methylmethionine:homocysteine S-methyltransferase, EC 2.1.1.10
   S-methyl-L-methionine + L-homocysteine -> 2 L-methionine + H+  (system)
   Genes: g0769 or g0770

kanosamine biosynthesis II
1. glucose-6-phosphate 3-dehydrogenase, EC 1.1.1.361
   D-glucose-6-phosphate + NAD+ -> 3-Dehydro-D-glucose 6-phosphate + NADH + H+  (system)
   Genes: g1504

S-methyl-5'-thioadenosine degradation IV
1. 5'-methylthioadenosine nucleosidase;MTA nucleosidase, EC 3.2.2.16
   S-methyl-5'-thioadenosine + H2O -> adenine + 5-(methylsulfanyl)-alpha-D-ribose  (system)
   Genes: g3916

ferrichrome A biosynthesis
1. 3-methylglutaconyl-CoA hydratase;methylglutaconyl-CoA hydratase, mitochondrial, EC 4.2.1.18
   (S)-3-hydroxy-3-methylglutaryl-CoA <-> 3-methylglutaconyl-CoA + H2O  (system)
   Genes: g0254

formate assimilation into 5,10-methylenetetrahydrofolate
1. NADP-dependent methylene tetrahydrofolate dehydrogenase;NADP+-dependent methylenetetrahydrofolate dehydrogenase;NADP-dependent methylenetetrahydrofolate dehydrogenase;5,10-methylenetetrahydrofolate:NADP+ oxidoreductase, EC 1.5.1.5
   (-)CH2H4folate + NADP+ <-> 5-10-METHENYL-THF-GLU-N + NADPH  (system)
   Genes: g2507 or g3915
2. methenyl tetrahydrofolate cyclohydrolase;methenyltetrahydrofolate cyclohydrolase;5,10-methenyltetrahydrofolate 5-hydrolase (decyclizing);5,10-methenyl-tetrahydropteroyl-[gamma-Glu] 5-hydrolase (decyclizing), EC 3.5.4.9
   5-10-METHENYL-THF-GLU-N + H2O <-> FORMYL-THF-GLU-N + H+  (system)
   Genes: g2507 or g3915

3-hydroxy-L-homotyrosine biosynthesis
1. 2-(4-hydroxybenzyl)-malate synthase
   acetyl-CoA + 3-(4-hydroxyphenyl)pyruvate + H2O -> CoA + 2-(4-hydroxybenzyl)-malate + H+  (system)
   Genes: g0444 or g1012
   Evidence: PMID 22998630

mannitol biosynthesis
1. phosphomannose isomerase;mannose-6-phosphate isomerase, EC 5.3.1.8
   D-mannose-6-phosphate <-> beta-D-fructofuranose 6-phosphate  (system)
   Genes: g2954

D-mannose degradation
1. phosphomannose isomerase;mannose-6-phosphate isomerase, EC 5.3.1.8
   D-mannose-6-phosphate <-> beta-D-fructofuranose 6-phosphate  (system)
   Genes: g2954

mannitol degradation II
1. phosphomannose isomerase;mannose-6-phosphate isomerase, EC 5.3.1.8
   D-mannose-6-phosphate <-> beta-D-fructofuranose 6-phosphate  (system)
   Genes: g2954

bis(guanylyl molybdenum cofactor) biosynthesis
1. bis(molybdenum cofactor) synthase
   molybdopterin + MoO2-molybdopterin cofactor + H+ -> bis(molybdenum cofactor) + H2O  (system)
   Genes: g1427
   Evidence: PMID 24003231
2. bis(molybdenum cofactor) guanylyltransferase, EC 2.7.7.77
   bis(molybdenum cofactor) + 2 GTP + 2 H+ -> bis(guanylyl molybdopterin) cofactor + 2 diphosphate  (system)
   Genes: g1427
   Evidence: PMID 24003231

L-arabinose degradation IV
1. malate synthase;malate synthase G;Malate synthase G GlcB;malate synthase A, EC 2.3.3.9
   acetyl-CoA + glyoxylate + H2O -> CoA + (S)-malate + H+  (system)
   Genes: g1771

L-aspartate degradation II
1. malate dehydrogenase;malate dehydrogenase (NAD-linked);malate dehydrogenase (NAD), EC 1.1.1.37
   (S)-malate + NAD+ <-> NADH + oxaloacetate + H+  (system)
   Genes: g0610

L-lysine degradation I
1. lysine decarboxylase;L-lysine decarboxylase, EC 4.1.1.18
   L-lysine + H+ -> cadaverine + CO2  (system)
   Genes: g1670

lupanine biosynthesis
1. lysine decarboxylase;L-lysine decarboxylase, EC 4.1.1.18
   L-lysine + H+ -> cadaverine + CO2  (system)
   Genes: g1670

aminopropylcadaverine biosynthesis
1. lysine decarboxylase;L-lysine decarboxylase, EC 4.1.1.18
   L-lysine + H+ -> cadaverine + CO2  (system)
   Genes: g1670